Generated by homology with MetaCyc database (JunGeng/Microbiota-D3), a genome-scale metabolic model of Streptococcus anginosus C238: subsystems with one or two reactions (part 4 of 4)

L-arginine biosynthesis II (acetyl cycle)
1. carbamoyl phosphate synthase;carbamoyl-phosphate synthetase;carbamoyl phosphate synthetase;glutamine-dependent carbamoyl-phosphate synthase;carbamoyl-phosphate synthase (glutamine-hydrolysing) (CARBPSYN-RXN), EC 6.3.5.5
   2 ATP + L-glutamine + hydrogencarbonate + H2O → 2 ADP + carbamoyl phosphate + L-glutamate + 2 H+ + phosphate  (system)
   Genes: WP_003024839.1 or WP_003035715.1
2. L-ornithine carbamoyltransferase;ornithine carbamoyltransferase, catabolic (ORNCARBAMTRANSFER-RXN), EC 2.1.3.3
   carbamoyl phosphate + L-ornithine ⇌ L-citrulline + H+ + phosphate  (system)
   Genes: WP_003028184.1

L-arginine biosynthesis III (via N-acetyl-L-citrulline)
1. carbamoyl phosphate synthase;carbamoyl-phosphate synthetase;carbamoyl phosphate synthetase;glutamine-dependent carbamoyl-phosphate synthase;carbamoyl-phosphate synthase (glutamine-hydrolysing) (CARBPSYN-RXN), EC 6.3.5.5
   2 ATP + L-glutamine + hydrogencarbonate + H2O → 2 ADP + carbamoyl phosphate + L-glutamate + 2 H+ + phosphate  (system)
   Genes: WP_003024839.1 or WP_003035715.1

L-arginine biosynthesis IV (archaebacteria)
1. carbamoyl phosphate synthase;carbamoyl-phosphate synthetase;carbamoyl phosphate synthetase;glutamine-dependent carbamoyl-phosphate synthase;carbamoyl-phosphate synthase (glutamine-hydrolysing) (CARBPSYN-RXN), EC 6.3.5.5
   2 ATP + L-glutamine + hydrogencarbonate + H2O → 2 ADP + carbamoyl phosphate + L-glutamate + 2 H+ + phosphate  (system)
   Genes: WP_003024839.1 or WP_003035715.1
2. L-ornithine carbamoyltransferase;ornithine carbamoyltransferase, catabolic (ORNCARBAMTRANSFER-RXN), EC 2.1.3.3
   carbamoyl phosphate + L-ornithine ⇌ L-citrulline + H+ + phosphate  (system)
   Genes: WP_003028184.1

fructose degradation
1. 1-phosphofructokinase (1PFRUCTPHOSN-RXN), EC 2.7.1.56
   ATP + beta-D-fructofuranose 1-phosphate → ADP + beta-D-fructose 1,6-bisphosphate + H+  (system)
   Genes: WP_003024040.1

anaerobic energy metabolism (invertebrates, mitochondrial)
1. pyruvate dehydrogenase (PYRUVDEH-RXN)
   CoA + NAD+ + pyruvate → acetyl-CoA + CO2 + NADH  (system)
   Genes: EL079_RS03060 [WP_003033188.1]

pyruvate fermentation to acetate V
1. pyruvate dehydrogenase (PYRUVDEH-RXN)
   CoA + NAD+ + pyruvate → acetyl-CoA + CO2 + NADH  (system)
   Genes: EL079_RS03060 [WP_003033188.1]

superpathway of glycolysis, pyruvate dehydrogenase, TCA, and glyoxylate bypass
1. pyruvate dehydrogenase (PYRUVDEH-RXN)
   CoA + NAD+ + pyruvate → acetyl-CoA + CO2 + NADH  (system)
   Genes: EL079_RS03060 [WP_003033188.1]

pyruvate to cytochrome bd oxidase electron transfer
1. pyruvate oxidase (RXN-11496), EC 1.2.5.1
   pyruvate + UQ + H2O → acetate + CO2 + UQH2  (system)
   Genes: WP_003037777.1

pyruvate to cytochrome bo oxidase electron transfer
1. pyruvate oxidase (RXN-11496), EC 1.2.5.1
   pyruvate + UQ + H2O → acetate + CO2 + UQH2  (system)
   Genes: WP_003037777.1

pseudomonine biosynthesis
1. salicyl-AMP ligase (RXN-11113)
   ATP + salicylate + H+ → (salicyl)adenylate + diphosphate  (system)
   Genes: WP_041791190.1
   Evidence: PMID 17346033

salicylate degradation IV
1. salicyl-AMP ligase (RXN-11113)
   ATP + salicylate + H+ → (salicyl)adenylate + diphosphate  (system)
   Genes: WP_041791190.1
   Evidence: PMID 17346033

yersiniabactin biosynthesis
1. salicyl-AMP ligase (RXN-11113)
   ATP + salicylate + H+ → (salicyl)adenylate + diphosphate  (system)
   Genes: WP_041791190.1
   Evidence: PMID 17346033
2. yersiniabactin synthase (RXN-11105)
   (salicyl)adenylate + 3 L-cysteine + malonyl-CoA + 6 NADPH + 3 H+ + 3 S-Adenosyl-L-methionine → 3 S-adenosyl-L-homocysteine + AMP + CoA + yersiniabactin + 6 NADP+ + 8 H2O  (system)
   Genes: WP_041791190.1
   Evidence: PMID 11927258

ATP biosynthesis
1. ATP synthase;H+-translocating V-ATPase;ATP hydrolase (ATPSYN-RXN), EC 7.1.2.2
   ATP + H2O ⇌ ADP + H+ + phosphate  (system)
   Genes: WP_003025271.1 or WP_003037320.1 or WP_020999529.1

fatty acid beta-oxidation (peroxisome, yeast)
1. acyl-CoA oxidase;acyl coA oxidase;fatty acyl-CoA oxidase;fatty-acyl coenzyme A oxidase;acyl-coenzyme A oxidase;branched chain fatty acyl-CoA oxidase (RXN-11026), EC 1.3.3.6
   oxygen + Saturated-Fatty-Acyl-CoA → hydrogen peroxide + trans-2,3-dehydroacyl-CoA  (system)
   Genes: fadE [WP_003029666.1]

fatty acid beta-oxidation II (peroxisome)
1. acyl-CoA oxidase;acyl coA oxidase;fatty acyl-CoA oxidase;fatty-acyl coenzyme A oxidase;acyl-coenzyme A oxidase;branched chain fatty acyl-CoA oxidase (RXN-11026), EC 1.3.3.6
   oxygen + Saturated-Fatty-Acyl-CoA → hydrogen peroxide + trans-2,3-dehydroacyl-CoA  (system)
   Genes: fadE [WP_003029666.1]

fatty acid beta-oxidation VI (peroxisome)
1. acyl-CoA oxidase;acyl coA oxidase;fatty acyl-CoA oxidase;fatty-acyl coenzyme A oxidase;acyl-coenzyme A oxidase;branched chain fatty acyl-CoA oxidase (RXN-11026), EC 1.3.3.6
   oxygen + Saturated-Fatty-Acyl-CoA → hydrogen peroxide + trans-2,3-dehydroacyl-CoA  (system)
   Genes: fadE [WP_003029666.1]

methyl ketone biosynthesis (engineered)
1. acyl-CoA oxidase;acyl coA oxidase;fatty acyl-CoA oxidase;fatty-acyl coenzyme A oxidase;acyl-coenzyme A oxidase;branched chain fatty acyl-CoA oxidase (RXN-11026), EC 1.3.3.6
   oxygen + Saturated-Fatty-Acyl-CoA → hydrogen peroxide + trans-2,3-dehydroacyl-CoA  (system)
   Genes: fadE [WP_003029666.1]

tabtoxinine-beta-lactam biosynthesis
1. beta-tabtoxin peptidase (RXN-19255)
   beta-tabtoxin + H2O → tabtoxinine-beta-lactam + L-threonine  (system)
   Genes: WP_003033472.1
   Evidence: PMID 22994681

retinol biosynthesis
1. all-trans-retinol dehydrogenase (NADP);NADP-retinol dehydrogenase (RXN-10841), EC 1.1.1.300
   all-trans-retinol + NADP+ ⇌ NADPH + H+ + all-trans-retinal  (system)
   Genes: WP_003036539.1

the visual cycle I (vertebrates)
1. all-trans-retinol dehydrogenase (NADP);NADP-retinol dehydrogenase (RXN-10841), EC 1.1.1.300
   all-trans-retinol + NADP+ ⇌ NADPH + H+ + all-trans-retinal  (system)
   Genes: WP_003036539.1

phosalacine biosynthesis
1. demethyl-phosphinothricin N-acetyltransferase (RXN-10837), EC 2.3.1.183
   acetyl-CoA + demethyl-L-phosphinothricin → CoA + N-acetyldemethyl-L-phosphinothricin + H+  (system)
   Genes: WP_003033609.1
   Evidence: PMID 19516340

phosphinothricin tripeptide biosynthesis
1. demethyl-phosphinothricin N-acetyltransferase (RXN-10837), EC 2.3.1.183
   acetyl-CoA + demethyl-L-phosphinothricin → CoA + N-acetyldemethyl-L-phosphinothricin + H+  (system)
   Genes: WP_003033609.1
   Evidence: PMID 19516340

L-isoleucine degradation I
1. 2-keto-3-methyl-valerate dehydrogenase;3-methyl-2-oxopentanoate dehydrogenase (2KETO-3METHYLVALERATE-RXN), EC 1.2.1.25
   (S)-3-methyl-2-oxopentanoate + CoA + NAD+ ⇌ 2-methylbutanoyl-CoA + CO2 + NADH  (system)
   Genes: WP_003036866.1

S-methyl-5'-thioadenosine degradation III
1. 5-methylthioadenosine deaminase;S-methyl-5'-thioadenosine deaminase (RXN-10035), EC 3.5.4.31
   S-methyl-5'-thioadenosine + H+ + H2O → S-methyl-5'-thioinosine + ammonium  (system)
   Genes: WP_020999831.1

L-arabinose degradation I
1. L-ribulose-5-phosphate 4-epimerase (RIBULPEPIM-RXN), EC 5.1.3.4
   L-ribulose 5-phosphate ⇌ D-xylulose 5-phosphate  (system)
   Genes: WP_020998061.1

L-lyxose degradation
1. L-ribulose-5-phosphate 3-epimerase (LXULRU5P-RXN), EC 5.1.3.22
   L-xylulose 5-phosphate → L-ribulose 5-phosphate  (system)
   Genes: WP_003035309.1
2. L-ribulose-5-phosphate 4-epimerase (RIBULPEPIM-RXN), EC 5.1.3.4
   L-ribulose 5-phosphate ⇌ D-xylulose 5-phosphate  (system)
   Genes: WP_020998061.1

toxoflavin biosynthesis
1. 5-amino-6-(5-phospho-D-ribitylamino)uracil phosphatase (RIBOPHOSPHAT-RXN), EC 3.1.3.104
   5-amino-6-(5-phospho-D-ribitylamino)uracil + H2O → 5-amino-6-(D-ribitylamino)uracil + phosphate  (system)
   Genes: WP_003035015.1 or WP_003038886.1

5,6-dimethylbenzimidazole biosynthesis I (aerobic)
1. riboflavin kinase (RIBOFLAVINKIN-RXN), EC 2.7.1.26
   ATP + riboflavin → ADP + FMN + H+  (system)
   Genes: WP_025271842.1

roseoflavin biosynthesis
1. riboflavin kinase (RIBOFLAVINKIN-RXN), EC 2.7.1.26
   ATP + riboflavin → ADP + FMN + H+  (system)
   Genes: WP_025271842.1

L-rhamnose degradation I
1. rhamnulose-1-phosphate aldolase;L-rhamnulose 1-phosphate aldolase (RHAMNULPALDOL-RXN), EC 4.1.2.19
   L-rhamnulose 1-phosphate ⇌ glycerone phosphate + (S)-lactaldehyde  (system)
   Genes: WP_003033460.1

oleandomycin activation/inactivation
1. glucosyl-oleandomycin-exporting ATPase (TRANS-RXN-220), EC 7.6.2.2
   ATP + H2O → ADP + H+ + phosphate  (system)
   Genes: WP_003035094.1 or WP_003037886.1 or WP_020999508.1

xanthine and xanthosine salvage
1. xanthosine phosphorylase;purine nucleoside phosphorylase (XANTHOSINEPHOSPHORY-RXN), EC 2.4.2.1
   phosphate + xanthosine → alpha-D-ribose-1-phosphate + xanthine  (system)
   Genes: WP_003036038.1
   Evidence: PMID 11337031, 12180982

pyrimidine nucleobases salvage I
1. uracil phosphoribosyltransferase (URACIL-PRIBOSYLTRANS-RXN), EC 2.4.2.9
   5-phospho-alpha-D-ribose 1-diphosphate + uracil → diphosphate + UMP  (system)
   Genes: WP_020999498.1

UDP-alpha-D-galactose biosynthesis
1. UDP-glucose 4-epimerase;UDP-galactose 4-epimerase;UDP-D-glucose/UDP-D-galactose 4-epimerase;UDP-glucose-4-epimerase (UDPGLUCEPIM-RXN), EC 5.1.3.2
   UDP-alpha-D-glucose ⇌ UDP-alpha-D-galactose  (system)
   Genes: WP_003037295.1 or WP_004225065.1

colanic acid building blocks biosynthesis
1. UDP-glucose 4-epimerase;UDP-galactose 4-epimerase;UDP-D-glucose/UDP-D-galactose 4-epimerase;UDP-glucose-4-epimerase (UDPGLUCEPIM-RXN), EC 5.1.3.2
   UDP-alpha-D-glucose ⇌ UDP-alpha-D-galactose  (system)
   Genes: WP_003037295.1 or WP_004225065.1

mycolyl-arabinogalactan-peptidoglycan complex biosynthesis
1. UDP-glucose 4-epimerase;UDP-galactose 4-epimerase;UDP-D-glucose/UDP-D-galactose 4-epimerase;UDP-glucose-4-epimerase (UDPGLUCEPIM-RXN), EC 5.1.3.2
   UDP-alpha-D-glucose ⇌ UDP-alpha-D-galactose  (system)
   Genes: WP_003037295.1 or WP_004225065.1

superpathway of UDP-glucose-derived O-antigen building blocks biosynthesis
1. UDP-glucose 4-epimerase;UDP-galactose 4-epimerase;UDP-D-glucose/UDP-D-galactose 4-epimerase;UDP-glucose-4-epimerase (UDPGLUCEPIM-RXN), EC 5.1.3.2
   UDP-alpha-D-glucose ⇌ UDP-alpha-D-galactose  (system)
   Genes: WP_003037295.1 or WP_004225065.1

UDP-N-acetyl-D-galactosamine biosynthesis I
1. UDP-N-acetylglucosamine C4-epimerase;UDP-N-acetylgalactosamine 4-epimerase;UDP-N-acetylglucosamine 4-epimerase;UDP-N-acetylglucosamine 4'-epimerase;UDP-N-acetyl-glucosamine 4-epimerase (UDP-N-ACETYLGLUCOSAMINE-4-EPIMERASE-RXN), EC 5.1.3.7
   UDP-N-acetyl-alpha-D-glucosamine ⇌ UDP-N-acetyl-alpha-D-galactosamine  (system)
   Genes: WP_003037295.1

teichuronic acid biosynthesis (B. subtilis 168)
1. UDP-N-acetylglucosamine C4-epimerase;UDP-N-acetylgalactosamine 4-epimerase;UDP-N-acetylglucosamine 4-epimerase;UDP-N-acetylglucosamine 4'-epimerase;UDP-N-acetyl-glucosamine 4-epimerase (UDP-N-ACETYLGLUCOSAMINE-4-EPIMERASE-RXN), EC 5.1.3.7
   UDP-N-acetyl-alpha-D-glucosamine ⇌ UDP-N-acetyl-alpha-D-galactosamine  (system)
   Genes: WP_003037295.1

propane degradation I
1. isopropanol dehydrogenase;propan-2-ol dehydrogenase (RXN-17571)
   propan-2-ol + NAD+ ⇌ acetone + NADH + H+  (system)
   Genes: WP_003036586.1

propane degradation II
1. isopropanol dehydrogenase;propan-2-ol dehydrogenase (RXN-17571)
   propan-2-ol + NAD+ ⇌ acetone + NADH + H+  (system)
   Genes: WP_003036586.1

reductive monocarboxylic acid cycle
1. pyruvate formate-lyase;pyruvate formate lyase (PYRUVFORMLY-RXN), EC 2.3.1.54
   acetyl-CoA + formate ⇌ CoA + pyruvate  (system)
   Genes: WP_020999440.1

sucrose degradation V (sucrose alpha-glucosidase)
1. triose phosphate isomerase;D-glyceraldehyde-3-phosphate aldose-ketose-isomerase;triosephosphate isomerase;triose-phosphate isomerase (TRIOSEPISOMERIZATION-RXN), EC 5.3.1.1
   D-glyceraldehyde 3-phosphate ⇌ glycerone phosphate  (system)
   Genes: WP_003035955.1

4-amino-2-methyl-5-diphosphomethylpyrimidine biosynthesis
1. 4-amino-2-methyl-5-phosphomethylpyrimidine kinase;HMP-P kinase;4-amino-2-methyl-5-hydroxymethylpyrimidine phosphate kinase;hydroxymethylpyrimidine phosphate (HMP-P) kinase (PYRIMSYN3-RXN), EC 2.7.4.7
   4-amino-2-methyl-5-(phosphooxymethyl)pyrimidine + ATP → ADP + 4-amino-2-methyl-5-(diphosphooxymethyl)pyrimidine  (system)
   Genes: WP_003035524.1

4-amino-2-methyl-5-diphosphomethylpyrimidine biosynthesis (yeast)
1. 4-amino-2-methyl-5-phosphomethylpyrimidine kinase;HMP-P kinase;4-amino-2-methyl-5-hydroxymethylpyrimidine phosphate kinase;hydroxymethylpyrimidine phosphate (HMP-P) kinase (PYRIMSYN3-RXN), EC 2.7.4.7
   4-amino-2-methyl-5-(phosphooxymethyl)pyrimidine + ATP → ADP + 4-amino-2-methyl-5-(diphosphooxymethyl)pyrimidine  (system)
   Genes: WP_003035524.1
2. amidophosphoribosyltransferase;phosphoribosylpyrophosphate amidotransferase (PRPPAMIDOTRANS-RXN), EC 2.4.2.14
   5-phospho-beta-D-ribosylamine + L-glutamate + diphosphate ⇌ L-glutamine + 5-phospho-alpha-D-ribose 1-diphosphate + H2O  (system)
   Genes: WP_020999418.1

hydroxymethylpyrimidine salvage
1. HMP kinase;4-amino-2-methyl-5-hydroxymethylpyrimidine kinase;hydroxymethylpyrimidine (HMP) kinase (OHMETPYRKIN-RXN), EC 2.7.1.49
   ATP + 4-amino-2-methyl-5-pyrimidinemethanol → ADP + 4-amino-2-methyl-5-(phosphooxymethyl)pyrimidine + H+  (system)
   Genes: WP_003035524.1
2. 4-amino-2-methyl-5-phosphomethylpyrimidine kinase;HMP-P kinase;4-amino-2-methyl-5-hydroxymethylpyrimidine phosphate kinase;hydroxymethylpyrimidine phosphate (HMP-P) kinase (PYRIMSYN3-RXN), EC 2.7.4.7
   4-amino-2-methyl-5-(phosphooxymethyl)pyrimidine + ATP → ADP + 4-amino-2-methyl-5-(diphosphooxymethyl)pyrimidine  (system)
   Genes: WP_003035524.1

PRPP biosynthesis
1. ribose-phosphate pyrophosphokinase;ribose-phosphate diphosphokinase (PRPPSYN-RXN), EC 2.7.6.1
   ATP + ribose-5-phosphate ⇌ AMP + H+ + 5-phospho-alpha-D-ribose 1-diphosphate  (system)
   Genes: WP_003037009.1 or WP_025271840.1

L-threonine biosynthesis
1. threonine synthase (THRESYN-RXN), EC 4.2.3.1
   O-phospho-L-homoserine + H2O → phosphate + L-threonine  (system)
   Genes: WP_003037028.1

gadusol biosynthesis
1. 2-epi-5-epi-valiolone dehydrogenase (RXN-17364)
   2-epi-5-epi-valiolone + NAD+ → desmethyl gadusol + NADH + H+  (system)
   Genes: WP_003034446.1
2. desmethyl gadusol O-methyltransferase (RXN-17375)
   desmethyl gadusol + S-Adenosyl-L-methionine → S-adenosyl-L-homocysteine + gadusol + H+  (system)
   Genes: WP_003034446.1

thiamine diphosphate biosynthesis III (Staphylococcus)
1. thiamine pyrophosphokinase (THIAMIN-PYROPHOSPHOKINASE-RXN), EC 2.7.6.2
   ATP + thiamine → AMP + H+ + thiamine diphosphate  (system)
   Genes: WP_003036613.1

thiamine diphosphate biosynthesis IV (eukaryotes)
1. thiamine pyrophosphokinase (THIAMIN-PYROPHOSPHOKINASE-RXN), EC 2.7.6.2
   ATP + thiamine → AMP + H+ + thiamine diphosphate  (system)
   Genes: WP_003036613.1
2. TMP diphosphorylase;thiamine-phosphate diphosphorylase;thiamine monophosphate pyrophosphorylase;thiamine phosphate synthase (THI-P-SYN-RXN), EC 2.5.1.3
   4-amino-2-methyl-5-(diphosphooxymethyl)pyrimidine + H+ + 4-methyl-5-(2-phosphooxyethyl)thiazole → diphosphate + thiamine phosphate  (system)
   Genes: WP_003035524.1

thiamine salvage III
1. thiamine pyrophosphokinase (THIAMIN-PYROPHOSPHOKINASE-RXN), EC 2.7.6.2
   ATP + thiamine → AMP + H+ + thiamine diphosphate  (system)
   Genes: WP_003036613.1

procollagen hydroxylation and glycosylation
1. prolyl 3-hydroxylase (PROCOLLAGEN-PROLINE-3-DIOXYGENASE-RXN), EC 1.14.11.7
   2-oxoglutarate + oxygen + Procollagen L-proline → CO2 + Procollagen trans-3-hydroxy-L-proline + succinate  (system)
   Genes: WP_003036370.1

thiamine salvage II
1. TMP diphosphorylase;thiamine-phosphate diphosphorylase;thiamine monophosphate pyrophosphorylase;thiamine phosphate synthase (THI-P-SYN-RXN), EC 2.5.1.3
   4-amino-2-methyl-5-(diphosphooxymethyl)pyrimidine + H+ + 4-methyl-5-(2-phosphooxyethyl)thiazole → diphosphate + thiamine phosphate  (system)
   Genes: WP_003035524.1

L-phenylalanine biosynthesis III (cytosolic, plants)
1. prephenate dehydratase (PREPHENATEDEHYDRAT-RXN), EC 4.2.1.51
   prephenate + H+ ⇌ CO2 + 3-phenyl-2-oxopropanoate + H2O  (system)
   Genes: WP_003035952.1

ethylene biosynthesis III (microbes)
1. superoxide dismutase (SUPEROX-DISMUT-RXN), EC 1.15.1.1
   2 H+ + 2 superoxide → hydrogen peroxide + oxygen  (system)
   Genes: WP_003034324.1

reactive oxygen species degradation
1. superoxide dismutase (SUPEROX-DISMUT-RXN), EC 1.15.1.1
   2 H+ + 2 superoxide → hydrogen peroxide + oxygen  (system)
   Genes: WP_003034324.1

superoxide radicals degradation
1. superoxide dismutase (SUPEROX-DISMUT-RXN), EC 1.15.1.1
   2 H+ + 2 superoxide → hydrogen peroxide + oxygen  (system)
   Genes: WP_003034324.1

chitin biosynthesis
1. phosphoglucomutase;alpha-phosphoglucomutase (PHOSPHOGLUCMUT-RXN), EC 5.4.2.2
   alpha-D-glucopyranose 1-phosphate ⇌ D-glucose-6-phosphate  (system)
   Genes: WP_003033584.1 or WP_003037946.1
2. phosphohexose isomerase;phosphoglucose isomerase;glucose-6-phosphate isomerase;Glucose-6-phosphate isomerase;glucose 6-phosphate isomerase (PGLUCISOM-RXN), EC 5.3.1.9
   D-glucose-6-phosphate ⇌ beta-D-fructofuranose 6-phosphate  (system)
   Genes: WP_003036600.1

glycogen biosynthesis III (from alpha-maltose 1-phosphate)
1. phosphoglucomutase;alpha-phosphoglucomutase (PHOSPHOGLUCMUT-RXN), EC 5.4.2.2
   alpha-D-glucopyranose 1-phosphate ⇌ D-glucose-6-phosphate  (system)
   Genes: WP_003033584.1 or WP_003037946.1

glycogen degradation II
1. phosphoglucomutase;alpha-phosphoglucomutase (PHOSPHOGLUCMUT-RXN), EC 5.4.2.2
   alpha-D-glucopyranose 1-phosphate ⇌ D-glucose-6-phosphate  (system)
   Genes: WP_003033584.1 or WP_003037946.1

starch degradation III
1. phosphoglucomutase;alpha-phosphoglucomutase (PHOSPHOGLUCMUT-RXN), EC 5.4.2.2
   alpha-D-glucopyranose 1-phosphate ⇌ D-glucose-6-phosphate  (system)
   Genes: WP_003033584.1 or WP_003037946.1

starch degradation V
1. phosphoglucomutase;alpha-phosphoglucomutase (PHOSPHOGLUCMUT-RXN), EC 5.4.2.2
   alpha-D-glucopyranose 1-phosphate ⇌ D-glucose-6-phosphate  (system)
   Genes: WP_003033584.1 or WP_003037946.1

streptomycin biosynthesis
1. phosphoglucomutase;alpha-phosphoglucomutase (PHOSPHOGLUCMUT-RXN), EC 5.4.2.2
   alpha-D-glucopyranose 1-phosphate ⇌ D-glucose-6-phosphate  (system)
   Genes: WP_003033584.1 or WP_003037946.1

cardiolipin biosynthesis II
1. CDP-diacylglycerol glycerol-3-phosphate 3-phosphatidyltransferase;phosphatidylglycerophosphate synthase;CDP-diacylglycerol--glycerol-3-phosphate 3-phosphatidyltransferase;phosphatidylglycerolphosphate synthase (PHOSPHAGLYPSYN-RXN), EC 2.7.8.5
   CDP-DAG + sn-glycerol 3-phosphate → CMP + 1-(3-sn-phosphatidyl)-sn-glycerol 3-phosphate + H+  (system)
   Genes: WP_004225055.1

cardiolipin biosynthesis III
1. CDP-diacylglycerol glycerol-3-phosphate 3-phosphatidyltransferase;phosphatidylglycerophosphate synthase;CDP-diacylglycerol--glycerol-3-phosphate 3-phosphatidyltransferase;phosphatidylglycerolphosphate synthase (PHOSPHAGLYPSYN-RXN), EC 2.7.8.5
   CDP-DAG + sn-glycerol 3-phosphate → CMP + 1-(3-sn-phosphatidyl)-sn-glycerol 3-phosphate + H+  (system)
   Genes: WP_004225055.1

phosphatidylglycerol biosynthesis I (plastidic)
1. CDP-diacylglycerol glycerol-3-phosphate 3-phosphatidyltransferase;phosphatidylglycerophosphate synthase;CDP-diacylglycerol--glycerol-3-phosphate 3-phosphatidyltransferase;phosphatidylglycerolphosphate synthase (PHOSPHAGLYPSYN-RXN), EC 2.7.8.5
   CDP-DAG + sn-glycerol 3-phosphate → CMP + 1-(3-sn-phosphatidyl)-sn-glycerol 3-phosphate + H+  (system)
   Genes: WP_004225055.1

phosphatidylglycerol biosynthesis II (non-plastidic)
1. CDP-diacylglycerol glycerol-3-phosphate 3-phosphatidyltransferase;phosphatidylglycerophosphate synthase;CDP-diacylglycerol--glycerol-3-phosphate 3-phosphatidyltransferase;phosphatidylglycerolphosphate synthase (PHOSPHAGLYPSYN-RXN), EC 2.7.8.5
   CDP-DAG + sn-glycerol 3-phosphate → CMP + 1-(3-sn-phosphatidyl)-sn-glycerol 3-phosphate + H+  (system)
   Genes: WP_004225055.1

sulfoacetaldehyde degradation I
1. phosphate acetyltransferase;phosphotransacetylase (PHOSACETYLTRANS-RXN), EC 2.3.1.8
   acetyl-CoA + phosphate ⇌ acetyl phosphate + CoA  (system)
   Genes: WP_003033320.1

sulfolactate degradation II
1. phosphate acetyltransferase;phosphotransacetylase (PHOSACETYLTRANS-RXN), EC 2.3.1.8
   acetyl-CoA + phosphate ⇌ acetyl phosphate + CoA  (system)
   Genes: WP_003033320.1

1,5-anhydrofructose degradation
1. phosphohexose isomerase;phosphoglucose isomerase;glucose-6-phosphate isomerase;Glucose-6-phosphate isomerase;glucose 6-phosphate isomerase (PGLUCISOM-RXN), EC 5.3.1.9
   D-glucose-6-phosphate ⇌ beta-D-fructofuranose 6-phosphate  (system)
   Genes: WP_003036600.1

D-sorbitol biosynthesis I
1. phosphohexose isomerase;phosphoglucose isomerase;glucose-6-phosphate isomerase;Glucose-6-phosphate isomerase;glucose 6-phosphate isomerase (PGLUCISOM-RXN), EC 5.3.1.9
   D-glucose-6-phosphate ⇌ beta-D-fructofuranose 6-phosphate  (system)
   Genes: WP_003036600.1

GDP-mannose biosynthesis
1. phosphohexose isomerase;phosphoglucose isomerase;glucose-6-phosphate isomerase;Glucose-6-phosphate isomerase;glucose 6-phosphate isomerase (PGLUCISOM-RXN), EC 5.3.1.9
   D-glucose-6-phosphate ⇌ beta-D-fructofuranose 6-phosphate  (system)
   Genes: WP_003036600.1

sucrose biosynthesis III
1. phosphohexose isomerase;phosphoglucose isomerase;glucose-6-phosphate isomerase;Glucose-6-phosphate isomerase;glucose 6-phosphate isomerase (PGLUCISOM-RXN), EC 5.3.1.9
   D-glucose-6-phosphate ⇌ beta-D-fructofuranose 6-phosphate  (system)
   Genes: WP_003036600.1

C4 photosynthetic carbon assimilation cycle, NADP-ME type
1. phosphoenolpyruvate carboxylase (PEPCARBOX-RXN), EC 4.1.1.31
   hydrogencarbonate + phosphoenolpyruvate → oxaloacetate + phosphate  (system)
   Genes: WP_003036032.1

CO2 fixation into oxaloacetate (anaplerotic)
1. phosphoenolpyruvate carboxylase (PEPCARBOX-RXN), EC 4.1.1.31
   hydrogencarbonate + phosphoenolpyruvate → oxaloacetate + phosphate  (system)
   Genes: WP_003036032.1

Methanobacterium thermoautotrophicum biosynthetic metabolism
1. phosphoenolpyruvate carboxylase (PEPCARBOX-RXN), EC 4.1.1.31
   hydrogencarbonate + phosphoenolpyruvate → oxaloacetate + phosphate  (system)
   Genes: WP_003036032.1

phosphopantothenate biosynthesis I
1. pantothenate kinase (PANTOTHENATE-KIN-RXN), EC 2.7.1.33
   ATP + (R)-pantothenate → (R)-4'-phosphopantothenate + ADP + H+  (system)
   Genes: WP_003036728.1

phosphopantothenate biosynthesis II
1. pantothenate kinase (PANTOTHENATE-KIN-RXN), EC 2.7.1.33
   ATP + (R)-pantothenate → (R)-4'-phosphopantothenate + ADP + H+  (system)
   Genes: WP_003036728.1

superpathway of coenzyme A biosynthesis III (mammals)
1. pantothenate kinase (PANTOTHENATE-KIN-RXN), EC 2.7.1.33
   ATP + (R)-pantothenate → (R)-4'-phosphopantothenate + ADP + H+  (system)
   Genes: WP_003036728.1

coenzyme A biosynthesis I (prokaryotic)
1. phosphopantothenoylcysteine decarboxylase;4'-phosphopantothenoylcysteine decarboxylase (P-PANTOCYSDECARB-RXN), EC 4.1.1.36
   H+ + (R)-4'-phosphopantothenoyl-L-cysteine → CO2 + 4'-phosphopantetheine  (system)
   Genes: WP_003033596.1
2. 4'-phosphopantetheine adenylyltransferase;pantetheine-phosphate adenylyltransferase;4'-phosphopantotheine adenylyltransferase (PANTEPADENYLYLTRAN-RXN), EC 2.7.7.3
   ATP + 4'-phosphopantetheine + H+ → 3'-dephospho-CoA + diphosphate  (system)
   Genes: WP_003025749.1

coenzyme A biosynthesis II (eukaryotic)
1. phosphopantothenoylcysteine decarboxylase;4'-phosphopantothenoylcysteine decarboxylase (P-PANTOCYSDECARB-RXN), EC 4.1.1.36
   H+ + (R)-4'-phosphopantothenoyl-L-cysteine → CO2 + 4'-phosphopantetheine  (system)
   Genes: WP_003033596.1
2. 4'-phosphopantetheine adenylyltransferase;pantetheine-phosphate adenylyltransferase;4'-phosphopantotheine adenylyltransferase (PANTEPADENYLYLTRAN-RXN), EC 2.7.7.3
   ATP + 4'-phosphopantetheine + H+ → 3'-dephospho-CoA + diphosphate  (system)
   Genes: WP_003025749.1

D-cycloserine biosynthesis
1. serine acetyltransferase;serine O-acetyltransferase (SERINE-O-ACETTRAN-RXN), EC 2.3.1.30
   acetyl-CoA + L-serine → O-acetyl-L-serine + CoA  (system)
   Genes: WP_003035131.1

L-cysteine biosynthesis VII (from S-sulfo-L-cysteine)
1. serine acetyltransferase;serine O-acetyltransferase (SERINE-O-ACETTRAN-RXN), EC 2.3.1.30
   acetyl-CoA + L-serine → O-acetyl-L-serine + CoA  (system)
   Genes: WP_003035131.1

seleno-amino acid biosynthesis (plants)
1. serine acetyltransferase;serine O-acetyltransferase (SERINE-O-ACETTRAN-RXN), EC 2.3.1.30
   acetyl-CoA + L-serine → O-acetyl-L-serine + CoA  (system)
   Genes: WP_003035131.1

L-citrulline biosynthesis
1. L-ornithine carbamoyltransferase;ornithine carbamoyltransferase, catabolic (ORNCARBAMTRANSFER-RXN), EC 2.1.3.3
   carbamoyl phosphate + L-ornithine ⇌ L-citrulline + H+ + phosphate  (system)
   Genes: WP_003028184.1

urea cycle
1. L-ornithine carbamoyltransferase;ornithine carbamoyltransferase, catabolic (ORNCARBAMTRANSFER-RXN), EC 2.1.3.3
   carbamoyl phosphate + L-ornithine ⇌ L-citrulline + H+ + phosphate  (system)
   Genes: WP_003028184.1

homocysteine and cysteine interconversion
1. cystathionine gamma-synthase;cystathionine gamma-lyase;O-succinylhomoserine(thiol)-lyase (O-SUCCHOMOSERLYASE-RXN), EC 2.5.1.48
   L-cysteine + O-succinyl-L-homoserine ⇌ L-cystathionine + H+ + succinate  (system)
   Genes: WP_003033920.1

2'-deoxymugineic acid phytosiderophore biosynthesis
1. methionine adenosyltransferase;S-adenosylmethionine synthetase;S-adenosylmethionine synthase (S-ADENMETSYN-RXN), EC 2.5.1.6
   ATP + L-methionine + H2O → diphosphate + phosphate + S-Adenosyl-L-methionine  (system)
   Genes: WP_003034546.1

L-methionine degradation I (to L-homocysteine)
1. methionine adenosyltransferase;S-adenosylmethionine synthetase;S-adenosylmethionine synthase (S-ADENMETSYN-RXN), EC 2.5.1.6
   ATP + L-methionine + H2O → diphosphate + phosphate + S-Adenosyl-L-methionine  (system)
   Genes: WP_003034546.1

S-adenosyl-L-methionine biosynthesis
1. methionine adenosyltransferase;S-adenosylmethionine synthetase;S-adenosylmethionine synthase (S-ADENMETSYN-RXN), EC 2.5.1.6
   ATP + L-methionine + H2O → diphosphate + phosphate + S-Adenosyl-L-methionine  (system)
   Genes: WP_003034546.1

ethylene biosynthesis I (plants)
1. methionine adenosyltransferase;S-adenosylmethionine synthetase;S-adenosylmethionine synthase (S-ADENMETSYN-RXN), EC 2.5.1.6
   ATP + L-methionine + H2O → diphosphate + phosphate + S-Adenosyl-L-methionine  (system)
   Genes: WP_003034546.1

aliphatic glucosinolate biosynthesis, side chain elongation cycle
1. 2-oxo-6-methylthiohexanoate aminotransferase (RXNQT-4345)
   Amino-Acids-20 + 6-(methylsulfanyl)-2-oxohexanoate ⇌ 2-Oxo-carboxylates + L-dihomomethionine  (system)
   Genes: WP_003036679.1

NAD de novo biosynthesis I (from aspartate)
1. NAD+ synthetase, NH3-dependent (NAD-SYNTH-NH3-RXN), EC 6.3.1.5
   ammonium + ATP + nicotinate adenine dinucleotide → AMP + NAD+ + diphosphate + H+  (system)
   Genes: WP_003036452.1
2. glutamine-dependent NAD(+) synthetase;glutamine-dependent NAD synthase;NAD synthetase (glutamine dependent);NAD+ synthetase, glutamine dependent (NAD-SYNTH-GLN-RXN), EC 6.3.5.1
   ATP + nicotinate adenine dinucleotide + L-glutamine + H2O → AMP + L-glutamate + NAD+ + diphosphate + H+  (system)
   Genes: WP_003036452.1

NAD biosynthesis from 2-amino-3-carboxymuconate semialdehyde
1. glutamine-dependent NAD(+) synthetase;glutamine-dependent NAD synthase;NAD synthetase (glutamine dependent);NAD+ synthetase, glutamine dependent (NAD-SYNTH-GLN-RXN), EC 6.3.5.1
   ATP + nicotinate adenine dinucleotide + L-glutamine + H2O → AMP + L-glutamate + NAD+ + diphosphate + H+  (system)
   Genes: WP_003036452.1

NAD salvage pathway I (PNC VI cycle)
1. glutamine-dependent NAD(+) synthetase;glutamine-dependent NAD synthase;NAD synthetase (glutamine dependent);NAD+ synthetase, glutamine dependent (NAD-SYNTH-GLN-RXN), EC 6.3.5.1
   ATP + nicotinate adenine dinucleotide + L-glutamine + H2O → AMP + L-glutamate + NAD+ + diphosphate + H+  (system)
   Genes: WP_003036452.1

NAD salvage pathway II (PNC IV cycle)
1. glutamine-dependent NAD(+) synthetase;glutamine-dependent NAD synthase;NAD synthetase (glutamine dependent);NAD+ synthetase, glutamine dependent (NAD-SYNTH-GLN-RXN), EC 6.3.5.1
   ATP + nicotinate adenine dinucleotide + L-glutamine + H2O → AMP + L-glutamate + NAD+ + diphosphate + H+  (system)
   Genes: WP_003036452.1

NAD salvage pathway V (PNC V cycle)
1. glutamine-dependent NAD(+) synthetase;glutamine-dependent NAD synthase;NAD synthetase (glutamine dependent);NAD+ synthetase, glutamine dependent (NAD-SYNTH-GLN-RXN), EC 6.3.5.1
   ATP + nicotinate adenine dinucleotide + L-glutamine + H2O → AMP + L-glutamate + NAD+ + diphosphate + H+  (system)
   Genes: WP_003036452.1

S-methyl-5'-thioadenosine degradation I
1. 5'-methylthioadenosine nucleosidase;MTA nucleosidase (METHYLTHIOADENOSINE-NUCLEOSIDASE-RXN), EC 3.2.2.16
   S-methyl-5'-thioadenosine + H2O → adenine + 5-(methylsulfanyl)-alpha-D-ribose  (system)
   Genes: WP_003034289.1

S-methyl-5'-thioadenosine degradation IV
1. 5'-methylthioadenosine nucleosidase;MTA nucleosidase (METHYLTHIOADENOSINE-NUCLEOSIDASE-RXN), EC 3.2.2.16
   S-methyl-5'-thioadenosine + H2O → adenine + 5-(methylsulfanyl)-alpha-D-ribose  (system)
   Genes: WP_003034289.1

formaldehyde oxidation VII (THF pathway)
1. NADP-dependent methylene tetrahydrofolate dehydrogenase;NADP+-dependent methylenetetrahydrofolate dehydrogenase;NADP-dependent methylenetetrahydrofolate dehydrogenase;5,10-methylenetetrahydrofolate:NADP+ oxidoreductase (METHYLENETHFDEHYDROG-NADP-RXN), EC 1.5.1.5
   (-)CH2H4folate + NADP+ ⇌ 5-10-METHENYL-THF-GLU-N + NADPH  (system)
   Genes: WP_003036179.1
2. methenyl tetrahydrofolate cyclohydrolase;methenyltetrahydrofolate cyclohydrolase;5,10-methenyltetrahydrofolate 5-hydrolase (decyclizing);5,10-methenyl-tetrahydropteroyl-[gamma-Glu] 5-hydrolase (decyclizing) (METHENYLTHFCYCLOHYDRO-RXN), EC 3.5.4.9
   5-10-METHENYL-THF-GLU-N + H2O ⇌ FORMYL-THF-GLU-N + H+  (system)
   Genes: WP_003036179.1

L-histidine degradation III
1. methenyl tetrahydrofolate cyclohydrolase;methenyltetrahydrofolate cyclohydrolase;5,10-methenyltetrahydrofolate 5-hydrolase (decyclizing);5,10-methenyl-tetrahydropteroyl-[gamma-Glu] 5-hydrolase (decyclizing) (METHENYLTHFCYCLOHYDRO-RXN), EC 3.5.4.9
   5-10-METHENYL-THF-GLU-N + H2O ⇌ FORMYL-THF-GLU-N + H+  (system)
   Genes: WP_003036179.1

hyaluronan degradation
1. unsaturated hyaluronan disaccharide hydrolase (RXN-16485), EC 3.2.1.179, 3.2.1.180
   3-(4-deoxy-beta-D-gluc-4-enuronosyl)-N-acetyl-D-glucosamine + H2O → 4-deoxy-L-threo-hex-4-enopyranuronate + N-Acetyl-D-glucosamine  (system)
   Genes: WP_003035480.1
   Evidence: PMID 16630576, 10441389, 15148314, 4730325